AGORA2 Streptococcus pneumoniae GA47179: NAD metabolism
Organism: Streptococcus pneumoniae GA47179
11 reactions and 9 genes.

1. NAD Kinase (NADK), EC 2.7.1.23
   ATP + NAD+ -> ADP + H+ + NADP+  (cytosol)
   Genes: CN31_RS07995
   Rhea 18632; KEGG R00104; MetaNetX MNXR101882

2. NAD kinase (dTTP) (NADK2), EC 2.7.1.23
   dTTP + NAD+ -> dTDP + H+ + NADP+  (cytosol)
   Genes: CN31_RS07995
   MetaNetX MNXR94325

3. Nicotinate-Nucleotide Diphosphorylase (Carboxylating) (NNDPR), EC 2.4.2.19
   2 H+ + 5-Phospho-alpha-D-ribose 1-diphosphate + quinolinate(2-) -> CO2 + Nicotinate D-ribonucleotide + Diphosphate  (cytosol)
   Genes: 760829.3.1907.peg
   Rhea 12736; KEGG R03348; MetaNetX MNXR101980

4. Nicotinate-Nucleotide Adenylyltransferase (NNATr), EC 2.7.7.1, 2.7.7.18
   ATP + H+ + Nicotinate D-ribonucleotide -> Deamino-NAD+ + Diphosphate  (cytosol)
   Genes: 760829.3.1627_4.peg
   Rhea 22863; KEGG R03005; MetaNetX MNXR101978

5. NAD synthase (nh3) (NADS1), EC 6.3.1.5, 6.3.5.1
   ATP + Deamino-NAD+ + Ammonium -> AMP + H+ + NAD+ + Diphosphate  (cytosol)
   Genes: 760829.3.1333.peg
   Rhea 21191; KEGG R00189; MetaNetX MNXR101897

6. Nicotinate-nucleotide dimethylbenzimidazole phosphoribosyltransferase (NNDMBRT), EC 2.4.2.21
   5,6-Dimethylbenzimidazole + Nicotinate D-ribonucleotide -> N1-(5-Phospho-alpha-D-ribosyl)-5,6-dimethylbenzimidazole + H+ + Nicotinate  (cytosol)
   MetaNetX MNXR3837

7. NAPRTase (NAPRT), EC 2.4.2.11
   H+ + Nicotinate + 5-Phospho-alpha-D-ribose 1-diphosphate -> Nicotinate D-ribonucleotide + Diphosphate  (cytosol)
   Genes: CN31_RS09630
   MetaNetX MNXR101910

8. nucleotide phosphatase (NP1_r), EC 2.4.2.1
   H+ + Nicotinate + alpha-D-Ribose 1-phosphate <-> Nicotinate D-ribonucleoside + phosphate  (cytosol)
   Genes: CN31_RS06730 or CN31_RS06710
   MetaNetX MNXR3856

9. NADH peroxidase (NPR)
   Hydrogen peroxide + H+ + NADH -> 2 H2O + NAD+  (cytosol)
   Genes: CN31_RS09800

10. Purine-Nucleoside Phosphorylase (PNP), EC 2.4.2.-, 2.4.2.1
   phosphate + N-Ribosylnicotinamide <-> H+ + Nicotinamide + alpha-D-Ribose 1-phosphate  (cytosol)
   Genes: (CN31_RS06710 or CN31_RS06730) or CN31_RS06710
   KEGG R02294; MetaNetX MNXR103048

11. nicotinamidase (NNAM), EC 3.5.1.19
   H2O + Nicotinamide -> Nicotinate + Ammonium  (cytosol)
   Genes: CN31_RS10330
   MetaNetX MNXR83458